Alcanivorax-pacificus (paromita98/RECONSTRUCTION-OF-GENOME-SCALE-METABOLIC-MODEL): ADP-L-glycero-beta-D-manno-heptose biosynthesis
Organism: Isoalcanivorax pacificus
4 reactions and 3 genes.

1. D-glycero-beta-D-manno-heptose-7-phosphate aldose-ketose-isomerase (rxn03917_c0), EC 5.3.1.28
   Sedoheptulose7-phosphate ⇌ D-Glycero-D-manno-heptose7-phosphate  (cytosol)
   Genes: NZ_CP004387_1_1009872_1009300

2. ATP:D-glycero-beta-D-manno-heptose 7-phosphate 1-phosphotransferase (rxn03918_c0), EC 2.7.1.167
   ATP + D-Glycero-D-manno-heptose7-phosphate → H+ + ADP + D-Glycero-D-manno-heptose1-7-bisphosphate  (cytosol)
   Genes: NZ_CP004387_1_489162_490577

3. D-glycero-beta-D-manno-heptose 1,7-bisphosphate 7-phosphohydrolase (rxn03919_c0), EC 3.1.3.82
   H2O + D-Glycero-D-manno-heptose1-7-bisphosphate → Phosphate + D-Glycero-D-manno-heptose1-phosphate  (cytosol)
   Genes: NZ_CP004387_1_9020_8487

4. ATP:D-glycero-beta-D-manno-heptose 1-phosphate adenylyltransferase (rxn03916_c0), EC 2.7.7.70
   ATP + D-Glycero-D-manno-heptose1-phosphate ⇌ PPi + ADP-D-glycero-D-manno-heptose  (cytosol)
   Genes: NZ_CP004387_1_489162_490577

Genes: NZ_CP004387_1_489162_490577, NZ_CP004387_1_1009872_1009300, NZ_CP004387_1_9020_8487